Reactions with no subsystem in Delftia acidovorans (strain DSM 14801 / SPH-1) (part 3 of 7)
Subsystem of Path2Models BMID000000141822, a genome-scale metabolic model of Delftia acidovorans (strain DSM 14801 / SPH-1). It holds 864 reactions and 774 genes.

298. MNXR64020_i, EC 2.3.1.41
   a cis-delta11-3-oxo-C30:1-[acp] + CO(2) + holo-[acyl-carrier protein] <=> a cis-delta9-C28:1-[acp] + a malonyl-[acp]  (intracellular)
   Genes: MetaCyc_GHK3_621_MONOMER or MetaCyc_GHK3_5348_MONOMER

299. MNXR64045_i, EC 2.3.1.41
   a cis-delta5-C24:1-[acp] + a malonyl-[acp] <=> a cis-delta7-3-oxo-C26:1-[acp] + CO(2) + holo-[acyl-carrier protein]  (intracellular)
   Genes: MetaCyc_GHK3_621_MONOMER or MetaCyc_GHK3_5348_MONOMER

300. MNXR37885_i, EC 2.3.1.41
   CO(2) + a 3-oxo-palmitoyl-[acp] + holo-[acyl-carrier protein] <=> a myristoyl-[acp] + a malonyl-[acp]  (intracellular)

301. MNXR37201_i, EC 2.3.1.-
   holo-[acyl-carrier protein] + Kdo2-lipid A(6-) <=> (KDO)2-(lauroyl)-lipid IVA + a myristoyl-[acp]  (intracellular)
   Genes: MetaCyc_GHK3_5686_MONOMER or MetaCyc_GHK3_5687_MONOMER

302. MNXR23953_i, EC 1.3.1.9
   H(+) + NADH(2-) + a trans tetradec-2-enoyl-[acp] <=> a myristoyl-[acp] + NAD(+)  (intracellular)

303. MNXR5767_i, EC 1.1.1.-, 1.1.1.41
   H(+) + NADH(2-) + oxalatosuccinate(3-) <=> D-threo-isocitrate(3-) + NAD(+)  (intracellular)
   Genes: MetaCyc_GHK3_3708_MONOMER

304. MNXR3068_i, EC 1.1.1.286, 1.1.1.41
   D-threo-isocitrate(3-) + NAD(+) <=> NADH(2-) + CO(2) + 2-oxoglutarate  (intracellular)
   Genes: MetaCyc_GHK3_3708_MONOMER

305. MNXR62060_i, EC 1.14.11.16
   CO(2) + succinate(2-) + peptide-3-hydroxy-L-aspartate <=> a [protein]-L-aspartate + 2-oxoglutarate + dioxygen  (intracellular)
   Genes: MetaCyc_GHK3_3238_MONOMER

306. L-Lysine:2-oxoglutarate 6-aminotransferase (MNXR33709_i), EC 2.6.1.36
   2-oxoglutarate + L-lysinium(1+) <=> allysine zwitterion + L-glutamate  (intracellular)

307. MNXR63001_i
   L-glutamate + N-acetylglutaminylglutamine amide <=> L-glutamine zwitterion + N-acetylglutaminylglutamine  (intracellular)
   Genes: MetaCyc_GHK3_2830_MONOMER or MetaCyc_GHK3_3762_MONOMER

308. MNXR63000_i
   H(+) + CoA + H2O + N-acetylglutaminylglutamine <=> acetyl-CoA(4-) + 2 L-glutamine zwitterion  (intracellular)

309. MNXR62018_i, EC 4.1.1.9
   H(+) + malonyl-CoA <=> CO(2) + acetyl-CoA(4-)  (intracellular)
   Genes: MetaCyc_GHK3_2804_MONOMER

310. MNXR22522_i
   2 H2O + acetyl-CoA(4-) <=> 5 H(+) + CoA + glyoxylate  (intracellular)

311. MNXR62931_i, EC 1.4.3.19
   H(+) + 2-iminoacetate + H2O <=> NH4(+) + glyoxylate  (intracellular)

312. MNXR23967_i
   H2O + ammoniodiacetate <=> 2 H(+) + glycine + glyoxylate  (intracellular)

313. MNXR3074_i, EC 4.1.3.1
   D-threo-isocitrate(3-) <=> succinate(2-) + glyoxylate  (intracellular)
   Genes: MetaCyc_GHK3_4671_MONOMER

314. nitrilotriacetate,FMNH2:oxygen oxidoreductase (glyoxylate-forming) (MNXR61228_i), EC 1.14.14.10
   H2O + ammoniodiacetate + flavin mononucleotide + glyoxylate <=> FMNH2 + dioxygen + nitrilotriacetate  (intracellular)
   Genes: MetaCyc_GHK3_4471_MONOMER

315. MNXR22215_i
   2 Fe(2+) + 2 dioxygen <=> 2 Fe(3+) + 2 superoxide  (intracellular)

316. superoxide:superoxide oxidoreductase (MNXR4893_i), EC 1.15.1.1
   2 H(+) + 2 superoxide <=> hydrogen peroxide + dioxygen  (intracellular)
   Genes: MetaCyc_GHK3_3018_MONOMER or MetaCyc_GHK3_3622_MONOMER

317. MNXR63351_i
   2 H(+) + H2O + dioxygen + 4-Imidazolone-5-propanoate <=> NH4(+) + formate + 4-oxoglutaramate  (intracellular)

318. glycinamide ribonucleotide transformylase (MNXR2552_i), EC 2.1.2.-
   H(+) + N(2)-formyl-N(1)-(5-phospho-D-ribosyl)glycinamide(2-) + ADP + phosphate <=> ATP + formate + N(1)-(5-phospho-D-ribosyl)glycinamide(1-)  (intracellular)
   Genes: MetaCyc_GHK3_5451_MONOMER

319. GTP 7,8-8,9-dihydrolase (MNXR2834_i), EC 3.5.4.16
   H2O + GTP <=> H(+) + formate + 7,8-dihydroneopterin 3'-triphosphate(4-)  (intracellular)
   Genes: MetaCyc_GHK3_3697_MONOMER or MetaCyc_GHK3_5531_MONOMER

320. MNXR22864_i
   H2O + formyl-isoglutamine <=> formate + L-isoglutamine  (intracellular)

321. MNXR20824_i, EC 3.5.4.n2
   H2O + GTP <=> H(+) + diphosphate(3-) + 7,8-dihydro-D-neopterin 2',3'-cyclic phosphate(1-) + formate  (intracellular)
   Genes: MetaCyc_GHK3_3697_MONOMER

322. formate:acceptor oxidoreductase (MNXR57340_i), EC 1.1.99.33
   H(+) + formate + an oxidized electron acceptor <=> CO(2) + AH2  (intracellular)
   Genes: MetaCyc_GHK3_1882_MONOMER or MetaCyc_GHK3_3537_MONOMER or MetaCyc_GHK3_3538_MONOMER

323. MNXR62780_i
   H2O + an oxidized electron acceptor + 4-oxo-4-(pyridin-3-yl)butanoate <=> AH2 + 4-(6-hydroxypyridin-3-yl)-4-oxobutanoate  (intracellular)

324. MNXR62255_i
   2 H(+) + ascorbate + an oxidized electron acceptor <=> AH2 + Ascorbate radical  (intracellular)

325. D-amino-acid:(acceptor) oxidoreductase (deaminating) (MNXR60369_i), EC 1.4.99.1
   H2O + a D-amino acid + an oxidized electron acceptor <=> H(+) + NH4(+) + AH2 + a 2-oxocarboxylate  (intracellular)
   Genes: MetaCyc_GHK3_69_MONOMER or MetaCyc_GHK3_535_MONOMER or MetaCyc_GHK3_3165_MONOMER or MetaCyc_GHK3_5020_MONOMER

326. MNXR63499_i, EC 1.97.1.-
   H(+) + HSO(3)(-) + hydrogen sulfide + an oxidized electron acceptor <=> AH2 + trioxidosulfanidosulfate(1-)  (intracellular)
   Genes: MetaCyc_GHK3_3183_MONOMER

327. NADH:acceptor oxidoreductase (MNXR56309_i), EC 1.6.99.3, 1.6.99.5
   H(+) + NADH(2-) + an oxidized electron acceptor <=> AH2 + NAD(+)  (intracellular)
   Genes: MetaCyc_GHK3_5251_MONOMER or MetaCyc_GHK3_4785_MONOMER or MetaCyc_GHK3_5242_MONOMER or MetaCyc_GHK3_5243_MONOMER or MetaCyc_GHK3_5244_MONOMER or MetaCyc_GHK3_5248_MONOMER or MetaCyc_GHK3_5250_MONOMER or MetaCyc_GHK3_5253_MONOMER or MetaCyc_GHK3_5254_MONOMER or MetaCyc_GHK3_5249_MONOMER or MetaCyc_GHK3_5247_MONOMER or MetaCyc_GHK3_5252_MONOMER

328. NADPH:acceptor oxidoreductase (MNXR56260_i), EC 1.6.99.1, 1.6.99.6
   H(+) + NADPH + an oxidized electron acceptor <=> AH2 + NADP(+)  (intracellular)
   Genes: MetaCyc_GHK3_4645_MONOMER or MetaCyc_GHK3_6135_MONOMER

329. MNXR58298_i, EC 1.2.99.2
   H2O + carbon monoxide + an oxidized electron acceptor <=> CO(2) + AH2  (intracellular)
   Genes: MetaCyc_GHK3_2280_MONOMER or MetaCyc_GHK3_2277_MONOMER

330. hydrogen:(acceptor) oxidoreductase (MNXR57817_i), EC 1.12.1.2, 1.12.2.1, 1.12.99.6
   AH2 <=> an oxidized electron acceptor + H2  (intracellular)

331. MNXR62038_i, EC 1.1.99.-
   chloroacetaldehyde + AH2 <=> 2-chloroethanol + an oxidized electron acceptor  (intracellular)
   Genes: MetaCyc_GHK3_3401_MONOMER

332. MNXR62000_i
   pyruvate + AH2 <=> (S)-lactate + an oxidized electron acceptor  (intracellular)
   Genes: MetaCyc_GHK3_3395_MONOMER

333. MNXR62055_i, EC 1.14.-.-
   H2O + 3-demethylubiquinol-8 + an oxidized electron acceptor <=> 5-methoxy-2-methyl-3-octaprenylhydroquinone + AH2 + dioxygen  (intracellular)

334. MNXR36762_i, EC 2.1.1.201
   H(+) + 5-methoxy-2-methyl-3-octaprenylhydroquinone + S-adenosyl-L-homocysteine <=> S-adenosyl-L-methionine + 6-methoxy-2-octaprenylhydroquinone  (intracellular)
   Genes: MetaCyc_GHK3_5543_MONOMER

335. MNXR36761_i, EC 1.14.13.-
   H2O + NADP(+) + 6-methoxy-2-octaprenylhydroquinone <=> H(+) + 2-methoxy-6-(all-trans-octaprenyl)phenol + dioxygen + NADPH  (intracellular)

336. MNXR26753_i, EC 1.10.3.9
   2 plastoquinol-9 + dioxygen <=> 2 plastoquinone-9 + 2 H2O + 4 hnu  (intracellular)
   Genes: MetaCyc_GHK3_5246_MONOMER or MetaCyc_GHK3_5255_MONOMER

337. MNXR62581_i, EC 1.6.5.2
   H(+) + plastoquinone-9 + NADPH <=> plastoquinol-9 + NADP(+)  (intracellular)

338. nitric oxide, NADPH2:oxygen oxidoreductase (MNXR3850_i), EC 1.14.12.17
   H(+) + 2 nitrate + NADP(+) <=> 2 nitric oxide + 2 dioxygen + NADPH  (intracellular)
   Genes: MetaCyc_GHK3_1098_MONOMER

339. MNXR62050_i, EC 1.7.2.5
   H2O + 2 ferricytochrome c + dinitrogen oxide <=> 2 H(+) + 2 a reduced c-type cytochrome + 2 nitric oxide  (intracellular)

340. MNXR63084_i
   a reduced c-type cytochrome + an oxidized cytochrome c554 <=> a reduced cytochrome c554 + ferricytochrome c  (intracellular)

341. MNXR61920_i, EC 1.1.2.4
   2 H(+) + 2 a reduced c-type cytochrome + pyruvate <=> 2 ferricytochrome c + (R)-lactate  (intracellular)
   Genes: MetaCyc_GHK3_3102_MONOMER

342. MNXR61915_i, EC 1.11.1.5
   2 H2O + 2 ferricytochrome c <=> 2 a reduced c-type cytochrome + hydrogen peroxide  (intracellular)
   Genes: MetaCyc_GHK3_2937_MONOMER

343. MNXR62554_i, EC 1.7.2.4
   H2O + 2 ferricytochrome c + dinitrogen <=> 2 H(+) + 2 a reduced c-type cytochrome + dinitrogen oxide  (intracellular)

344. MNXR61471_i, EC 1.7.2.2
   7 H(+) + nitrite + 6 a reduced c-type cytochrome <=> NH4(+) + 2 H2O + 6 ferricytochrome c  (intracellular)
   Genes: MetaCyc_GHK3_4706_MONOMER

345. MNXR62051_i, EC 1.7.2.1
   H2O + nitric oxide + ferricytochrome c <=> 2 H(+) + nitrite + a reduced c-type cytochrome  (intracellular)
   Genes: MetaCyc_GHK3_4706_MONOMER

346. MNXR61999_i, EC 1.1.2.3
   (S)-lactate + 2 ferricytochrome c <=> 2 a reduced c-type cytochrome + pyruvate  (intracellular)
   Genes: MetaCyc_GHK3_3395_MONOMER or MetaCyc_GHK3_1403_MONOMER or MetaCyc_GHK3_5370_MONOMER or MetaCyc_GHK3_5882_MONOMER

347. MNXR61914_i, EC 1.9.3.1
   2 H2O + 4 ferricytochrome c <=> 4 a reduced c-type cytochrome + dioxygen  (intracellular)
   Genes: MetaCyc_GHK3_1696_MONOMER or MetaCyc_GHK3_1701_MONOMER or MetaCyc_GHK3_1703_MONOMER or MetaCyc_GHK3_2816_MONOMER or MetaCyc_GHK3_2818_MONOMER or MetaCyc_GHK3_1697_MONOMER or MetaCyc_GHK3_2815_MONOMER or MetaCyc_GHK3_4109_MONOMER

348. MNXR63083_i, EC 1.7.2.-
   3 H(+) + a reduced c-type cytochrome + nitric oxide <=> ferricytochrome c + hydroxylamine  (intracellular)

349. MNXR61976_i, EC 1.7.2.-
   H2O + 2 ferricytochrome c + hydroxylamine <=> 5 H(+) + nitrite + 2 a reduced c-type cytochrome  (intracellular)

350. MNXR24220_i, EC 1.7.2.2
   7 H(+) + nitrite + 6 a reduced cytochrome c552 <=> 6 an oxidized cytochrome c552 + NH4(+) + 2 H2O  (intracellular)

351. MNXR37222_i, EC 2.5.1.61
   4 H(+) + H2O + 4 porphobilinogen(1-) <=> 4 H(+) + 4 NH4(+) + hydroxymethylbilane  (intracellular)
   Genes: MetaCyc_GHK3_2259_MONOMER

352. MNXR32575_i, EC 4.2.1.75
   H2O + uroporphyrinogen III(8-) <=> hydroxymethylbilane  (intracellular)
   Genes: MetaCyc_GHK3_2258_MONOMER

353. R07641 (MNXR1067_i), EC 6.3.4.16, 6.3.5.5
   2 H(+) + carbamoyl phosphate(2-) + 2 ADP + phosphate <=> NH4(+) + 2 ATP + bicarbonate  (intracellular)
   Genes: MetaCyc_GHK3_1092_MONOMER or MetaCyc_GHK3_1115_MONOMER or MetaCyc_GHK3_5002_MONOMER or MetaCyc_GHK3_5003_MONOMER or MetaCyc_GHK3_5810_MONOMER or MetaCyc_GHK3_6054_MONOMER

354. MNXR62080_i, EC 6.4.1.3
   H(+) + ADP + phosphate + (S)-methylmalonyl-CoA <=> ATP + bicarbonate + propanoyl-CoA  (intracellular)
   Genes: MetaCyc_GHK3_1118_MONOMER or MetaCyc_GHK3_6057_MONOMER

355. MNXR62675_i, EC 1.2.1.-
   H(+) + NADH(2-) + propanoyl-CoA <=> CoA + NAD(+) + propanal  (intracellular)

356. 3-methyl-2-oxobutanoate:NAD+ oxidoreductase (CoA-mehtylpropanoylating) (MNXR3956_i), EC 1.2.1.25
   CoA + 3-methyl-2-oxobutanoate + NAD(+) <=> NADH(2-) + CO(2) + isobutyryl-CoA  (intracellular)

357. MNXR64034_i, EC 2.3.1.41
   a cis-delta11-C30:1-[acp] + a malonyl-[acp] <=> a cis-delta13-3-oxo-C32:1-[acp] + CO(2) + holo-[acyl-carrier protein]  (intracellular)
   Genes: MetaCyc_GHK3_621_MONOMER or MetaCyc_GHK3_5348_MONOMER

358. MNXR64047_i, EC 2.3.1.41
   a cis-delta13-C32:1-[acp] + a malonyl-[acp] <=> a cis-delta15-3-oxo-C34:1-[acp] + CO(2) + holo-[acyl-carrier protein]  (intracellular)
   Genes: MetaCyc_GHK3_621_MONOMER or MetaCyc_GHK3_5348_MONOMER

359. MNXR64038_i, EC 2.3.1.41
   a cis-docos-3-enoyl-[acp] + a malonyl-[acp] <=> a cis-delta5-3-oxo-C24:1-[acp] + CO(2) + holo-[acyl-carrier protein]  (intracellular)
   Genes: MetaCyc_GHK3_621_MONOMER or MetaCyc_GHK3_5348_MONOMER

360. MNXR47463_i, EC 2.3.1.41
   CO(2) + an acetoacetyl-[acp] + holo-[acyl-carrier protein] <=> acetyl-[acyl-carrier protein] + a malonyl-[acp]  (intracellular)
   Genes: MetaCyc_GHK3_1293_MONOMER or MetaCyc_GHK3_1712_MONOMER or MetaCyc_GHK3_4811_MONOMER

361. MNXR62388_i, EC 2.3.1.180
   a 3-oxo-glutaryl-[acp] methyl ester + CoA + CO(2) <=> a malonyl-[acp] + malonyl-CoA methyl ester  (intracellular)

362. MNXR37931_i
   a cis-Δ3-decenoyl-[acp] + a malonyl-[acp] <=> a 3-oxo-cis-Δ5-dodecenoyl-[acp] + CO(2) + holo-[acyl-carrier protein]  (intracellular)
   Genes: MetaCyc_GHK3_1712_MONOMER or MetaCyc_GHK3_5344_MONOMER or MetaCyc_GHK3_5761_MONOMER

363. MNXR38093_i, EC 2.3.1.191
   H(+) + UDP-2,3-bis(3-hydroxytetradecanoyl)-D-glucosamine(2-) + holo-[acyl-carrier protein] <=> UDP-3-O-[(3R)-3-hydroxytetradecanoyl]-D-glucosamine(1-) + an (3R)-3-hydroxymyristoyl-[acp]  (intracellular)
   Genes: MetaCyc_GHK3_5009_MONOMER

364. MNXR23879_i, EC 4.2.1.59
   H2O + a trans tetradec-2-enoyl-[acp] <=> an (3R)-3-hydroxymyristoyl-[acp]  (intracellular)
   Genes: MetaCyc_GHK3_5008_MONOMER

365. MNXR37414_i, EC 2.3.1.47
   H(+) + a pimelyl-[acp] + L-alanine zwitterion <=> 8-amino-7-oxononanoic acid zwitterion + CO(2) + holo-[acyl-carrier protein]  (intracellular)
   Genes: MetaCyc_GHK3_1853_MONOMER

366. MNXR37479_i
   intracellular S0 + holo-[acyl-carrier protein] <=> a perthiol + intracellular S0  (intracellular)

367. MNXR37480_i
   a DsrEFH complex + a perthiol <=> [DsrEFH complex] persulfide + holo-[acyl-carrier protein]  (intracellular)

368. MNXR21810_i
   a DsrEFH complex + [DsrC] persulfide <=> [DsrEFH complex] persulfide + a DsrC sulfur carrier protein  (intracellular)

369. MNXR21792_i
   a DsrC protein with an intramolecular disulfide bond <=> a DsrC sulfur carrier protein  (intracellular)

370. MNXR21790_i, EC 1.8.99.1
   3 H2O + [DsrC] persulfide <=> HSO(3)(-) + a DsrC sulfur carrier protein  (intracellular)
   Genes: MetaCyc_GHK3_4706_MONOMER

371. MNXR23192_i
   H(+) + HSO(3)(-) <=> HSO(3)(-)  (intracellular)

372. MNXR61826_i
   2 H(+) + (3E)-2-oxohex-3-enedioate + HSO(3)(-) <=> H(+) + a sulfo-aldehyde intermediate + H2O  (intracellular)

373. MNXR61825_i, EC 1.13.11.-
   H(+) + a sulfo-aldehyde intermediate <=> 2,3-dihydroxybenzenesulfonate + dioxygen  (intracellular)

374. RXN-13991
   a 7,8-dihydroxy-long-chain acyl-[acp]: + dioxygen + a reduced flavodoxin <=> 7-oxoheptanoyl-[acyl-carrier-protein]: + an n-alkanal + 2 H2O + an oxidized flavodoxin  (intracellular)

375. RXN-13834
   acyl-[acyl-carrier protein] + 2 a reduced flavodoxin + 3 dioxygen <=> a pimelyl-[acp] + an n-alkanal + 2 an oxidized flavodoxin + 3 H2O + H(+)  (intracellular)

376. n-alkanal:NADP+ 2-oxidoreductase (MNXR60398_i), EC 1.3.1.74
   H(+) + a 2-alkenal + NADPH <=> an n-alkanal + NADP(+)  (intracellular)
   Genes: MetaCyc_GHK3_1452_MONOMER or MetaCyc_GHK3_3821_MONOMER or MetaCyc_GHK3_5599_MONOMER

377. NADPH:quinone oxidoreductase (MNXR60400_i), EC 1.6.5.10, 1.6.5.2
   H(+) + a quinone + NADPH <=> a quinol + NADP(+)  (intracellular)
   Genes: MetaCyc_GHK3_1242_MONOMER or MetaCyc_GHK3_4645_MONOMER or MetaCyc_GHK3_6135_MONOMER

378. MNXR64180_i, EC 1.1.5.8
   a quinone + shikimate <=> a quinol + 3-Dehydroshikimate  (intracellular)
   Genes: MetaCyc_GHK3_4489_MONOMER

379. RXN-14014
   (4S)-4-hydroxy-2,3,4,5-tetrahydro-(2S)-dipicolinate + NADPH + H(+) <=> (S)-2,3,4,5-tetrahydrodipicolinate(2-) + NADP(+) + H2O  (intracellular)
   Genes: MetaCyc_GHK3_6101_MONOMER

380. D-Gluconate:NADP+ 5-oxidoreductase (MNXR7181_i), EC 1.1.1.69
   H(+) + NADPH + 5-dehydro-D-gluconate <=> D-gluconate + NADP(+)  (intracellular)
   Genes: MetaCyc_GHK3_3409_MONOMER

381. D-Gluconate:acceptor 2-oxidoreductase (MNXR56657_i), EC 1.1.99.3
   AH2 + 2-dehydro-D-gluconate <=> D-gluconate + an oxidized electron acceptor  (intracellular)
   Genes: MetaCyc_GHK3_1876_MONOMER or MetaCyc_GHK3_2526_MONOMER or MetaCyc_GHK3_3034_MONOMER or MetaCyc_GHK3_3217_MONOMER or MetaCyc_GHK3_3976_MONOMER

382. MNXR62680_i, EC 1.3.99.-
   AH2 + (2E)-3-[(3aS,4S,5R,7aS)-5-hydroxy-7a-methyl-1-oxo-octahydro-1H-inden-4-yl]prop-2-enoyl-CoA <=> 5-hydroxy-3-[(3aS,4S,5R,7aS)-7a-methyl-1,5-dioxo-octahydro-1H-inden-4-yl]propanoyl-CoA + an oxidized electron acceptor  (intracellular)

383. MNXR22342_i, EC 1.1.1.145
   H(+) + NADPH + 3-[(3aS,4S,7aS)-7a-methyl-1,5-dioxo-octahydro-1H-inden-4-yl]propanoyl-CoA <=> 5-hydroxy-3-[(3aS,4S,5R,7aS)-7a-methyl-1,5-dioxo-octahydro-1H-inden-4-yl]propanoyl-CoA + NADP(+)  (intracellular)

384. MNXR3146_i, EC 1.1.1.86
   H(+) + (S)-2-hydroxy-2-ethyl-3-oxobutanoate + NADPH <=> (2R,3R)-2,3-dihydroxy-3-methylpentanoate + NADP(+)  (intracellular)
   Genes: MetaCyc_GHK3_4935_MONOMER

385. N,N-dimethylaniline,NADPH:oxygen oxidoreductase(N-oxide-forming) (MNXR7112_i), EC 1.14.13.8
   H2O + N,N-dimethylaniline N-oxide + NADP(+) <=> H(+) + dioxygen + N,N-dimethylaniline + NADPH  (intracellular)
   Genes: MetaCyc_GHK3_3005_MONOMER

386. RXN-13836
   a 7-hydroxy-long-chain acyl-[acp]: + a reduced flavodoxin + dioxygen <=> a 7,8-dihydroxy-long-chain acyl-[acp]: + an oxidized flavodoxin + H2O  (intracellular)

387. RXN-13835
   acyl-[acyl-carrier protein] + a reduced flavodoxin + dioxygen <=> a 7-hydroxy-long-chain acyl-[acp]: + an oxidized flavodoxin + H2O  (intracellular)

388. MNXR24363_i
   H2O + dCTP(3-) + an oxidized flavodoxin <=> a reduced flavodoxin + CTP(3-)  (intracellular)

389. MNXR24364_i
   H2O + an oxidized flavodoxin + dUTP(3-) <=> UTP (3-) + a reduced flavodoxin  (intracellular)

390. MNXR24870_i, EC 2.7.7.59
   diphosphate(3-) + a uridylylated PII protein <=> a PII protein + UTP (3-)  (intracellular)
   Genes: MetaCyc_GHK3_4920_MONOMER

391. MNXR24844_i, EC 2.7.7.72
   ATP + a tRNA precursor + 2 CTP(3-) <=> 3 diphosphate(3-) + a tRNA containing a 3' CCA end  (intracellular)
   Genes: MetaCyc_GHK3_2536_MONOMER

392. MNXR20224_i, EC 6.2.1.22
   acetate + ATP + a [citrate-lyase] (thiol form) <=> diphosphate(3-) + AMP + a [citrate-lyase] (acetyl form)  (intracellular)

393. MNXR19391_i, EC 2.3.1.49
   S-acetylphosphopantotheine(2-) + a [citrate-lyase] (thiol form) <=> D-pantetheine 4'-phosphate + a [citrate-lyase] (acetyl form)  (intracellular)

394. MNXR20227_i, EC 3.1.2.16
   6 H2O + a [citrate-lyase] (acetyl form) <=> 6 acetate + a [citrate-lyase] (thiol form)  (intracellular)

395. MNXR20754_i, EC 4.99.1.2
   H(+) + phenylmercury acetate <=> Hg(2+) + benzene + acetate  (intracellular)

396. MNXR32316_i, EC 2.1.1.152
   H(+) + S-adenosyl-L-homocysteine + acetate + precorrin-6A <=> precorrin-5(8-) + S-adenosyl-L-methionine + H2O  (intracellular)
   Genes: MetaCyc_GHK3_5927_MONOMER

397. MNXR24120_i, EC 2.4.99.17
   2 H(+) + an epoxyqueuosine34 in tRNA + adenine + L-methionine zwitterion <=> a 7-aminomethyl-7-deazaguanosine34 in tRNA + S-adenosyl-L-methionine  (intracellular)
   Genes: MetaCyc_GHK3_1027_MONOMER

398. MNXR63854_i, EC 2.4.2.29
   7-ammoniomethyl-7-deazaguanine + a guanine34 in tRNA <=> a 7-aminomethyl-7-deazaguanosine34 in tRNA + guanine  (intracellular)
   Genes: MetaCyc_GHK3_556_MONOMER

399. MNXR62085_i, EC 2.4.2.29
   H(+) + queuine + a guanine34 in tRNA <=> guanine + queuosine at position 34 of a tRNA  (intracellular)
   Genes: MetaCyc_GHK3_556_MONOMER

400. MNXR49556_i
   an epoxyqueuosine34 in tRNA <=> queuosine at position 34 of a tRNA  (intracellular)
   Genes: MetaCyc_GHK3_5200_MONOMER

401. MNXR57577_i, EC 4.1.99.17
   3 H(+) + 5'-deoxyadenosine + formate + L-methionine zwitterion + 4-amino-2-methyl-5-phosphonatomethylpyrimidine(2-) + carbon monoxide <=> S-adenosyl-L-methionine + 5-amino-1-(5-phosphonato-D-ribosyl)imidazol-3-ium  (intracellular)
   Genes: MetaCyc_GHK3_2340_MONOMER

402. MNXR19361_i, EC 2.1.1.77
   H(+) + S-adenosyl-L-homocysteine + a protein L-β-isoaspartate α-methyl ester <=> S-adenosyl-L-methionine + a [protein]-L-β-isoaspartate  (intracellular)
   Genes: MetaCyc_GHK3_4003_MONOMER or MetaCyc_GHK3_5103_MONOMER

403. MNXR23725_i, EC 2.1.1.64
   H(+) + S-adenosyl-L-homocysteine + ubiquinol-10 <=> S-adenosyl-L-methionine + 3-demethylubiquinol-10  (intracellular)
   Genes: MetaCyc_GHK3_4773_MONOMER

404. MNXR1632_i, EC 2.1.1.64
   H(+) + S-adenosyl-L-homocysteine + ubiquinol-8 <=> S-adenosyl-L-methionine + 3-demethylubiquinol-8  (intracellular)
   Genes: MetaCyc_GHK3_4078_MONOMER or MetaCyc_GHK3_4079_MONOMER or MetaCyc_GHK3_4773_MONOMER

405. MNXR23718_i, EC 2.1.1.64
   H(+) + ubiquinol-7 + S-adenosyl-L-homocysteine <=> S-adenosyl-L-methionine + 3-demethylubiquinol-7  (intracellular)

406. MNXR35271_i, EC 2.1.1.64
   H(+) + S-adenosyl-L-homocysteine + ubiquinol-9 <=> S-adenosyl-L-methionine + 3-demethylubiquinol-9  (intracellular)

407. MNXR13760_i, EC 2.1.1.64
   H(+) + S-adenosyl-L-homocysteine + ubiquinol-6 <=> S-adenosyl-L-methionine + 3-demethylubiquinol-6  (intracellular)
   Genes: MetaCyc_GHK3_4773_MONOMER

408. MNXR4115_i, EC 2.1.1.130
   H(+) + precorrin-3A(7-) + S-adenosyl-L-homocysteine <=> S-adenosyl-L-methionine + precorrin-2(7-)  (intracellular)
   Genes: MetaCyc_GHK3_5933_MONOMER

409. MNXR6043_i, EC 2.1.1.107
   S-adenosyl-L-homocysteine + precorrin-2(7-) <=> S-adenosyl-L-methionine + precorrin-1(8-)  (intracellular)
   Genes: MetaCyc_GHK3_1080_MONOMER

410. S-adenosyl-L-methionine:uroporphyrinogen-III C-methyltransferase (MNXR5475_i), EC 2.1.1.107
   H(+) + S-adenosyl-L-homocysteine + precorrin-1(8-) <=> S-adenosyl-L-methionine + uroporphyrinogen III(8-)  (intracellular)
   Genes: MetaCyc_GHK3_2241_MONOMER

411. MNXR37816_i, EC 2.1.1.131
   H(+) + S-adenosyl-L-methionine + cobalt-precorrin-3 <=> S-adenosyl-L-homocysteine + cobalt-precorrin-4  (intracellular)
   Genes: MetaCyc_GHK3_5353_MONOMER or MetaCyc_GHK3_5932_MONOMER

412. MNXR37817_i, EC 2.1.1.133
   S-adenosyl-L-homocysteine + cobalt-precorrin-5A <=> S-adenosyl-L-methionine + cobalt-precorrin-4  (intracellular)
   Genes: MetaCyc_GHK3_5928_MONOMER

413. MNXR36765_i, EC 2.1.1.131
   2 H(+) + precorrin-4(8-) + S-adenosyl-L-homocysteine <=> S-adenosyl-L-methionine + precorrin-3B  (intracellular)
   Genes: MetaCyc_GHK3_5932_MONOMER

414. MNXR37261_i, EC 1.14.13.83
   H2O + NAD(+) + precorrin-3B <=> H(+) + NADH(2-) + precorrin-3A(7-) + dioxygen  (intracellular)
   Genes: MetaCyc_GHK3_5935_MONOMER

415. MNXR22348_i
   NADH(2-) + H2O <=> (6S)-6beta-hydroxy-1,4,5,6-tetrahydronicotinamide adenine dinucleotide  (intracellular)

416. MNXR22349_i
   NADH(2-) + H2O <=> (6R)-6beta-hydroxy-1,4,5,6-tetrahydronicotinamide adenine dinucleotide  (intracellular)

417. MNXR21503_i
   H(+) + NADH(2-) + 3-dehydrocholate <=> isocholate + NAD(+)  (intracellular)

418. MNXR23091_i, EC 1.2.1.-
   2 H2O + L-1-piperideine-6-carboxylate + NAD(+) <=> H(+) + NADH(2-) + L-2-aminoadipate  (intracellular)

419. MNXR22345_i, EC 1.1.1.35
   H(+) + NADH(2-) + 3-[(3aS,4S,5R,7aS)-5-hydroxy-7a-methyl-1-oxo-octahydro-1H-inden-4-yl]-3-oxopropanoyl-CoA <=> NAD(+) + 3-[(3aS,4S,5R,7aS)-5-hydroxy-7a-methyl-1-oxo-octahydro-1H-inden-4-yl]-3-hydroxypropanoyl-CoA  (intracellular)

420. MNXR22344_i, EC 4.2.1.-
   H2O + (2E)-3-[(3aS,4S,5R,7aS)-5-hydroxy-7a-methyl-1-oxo-octahydro-1H-inden-4-yl]prop-2-enoyl-CoA <=> 3-[(3aS,4S,5R,7aS)-5-hydroxy-7a-methyl-1-oxo-octahydro-1H-inden-4-yl]-3-hydroxypropanoyl-CoA  (intracellular)

421. MNXR22914_i, EC 1.1.1.1
   H(+) + NADH(2-) + 3-methylthiopropanal <=> 3-methylthiopropanol + NAD(+)  (intracellular)
   Genes: MetaCyc_GHK3_183_MONOMER or MetaCyc_GHK3_190_MONOMER or MetaCyc_GHK3_363_MONOMER or MetaCyc_GHK3_2032_MONOMER or MetaCyc_GHK3_2910_MONOMER or MetaCyc_GHK3_3006_MONOMER or MetaCyc_GHK3_3411_MONOMER or MetaCyc_GHK3_4436_MONOMER or MetaCyc_GHK3_4571_MONOMER or MetaCyc_GHK3_4631_MONOMER or MetaCyc_GHK3_5105_MONOMER or MetaCyc_GHK3_5467_MONOMER or MetaCyc_GHK3_5710_MONOMER or MetaCyc_GHK3_5924_MONOMER

422. MNXR26379_i, EC 1.17.1.4
   2 H(+) + NADH(2-) + urate <=> 9H-xanthine + H2O + NAD(+)  (intracellular)
   Genes: MetaCyc_GHK3_5994_MONOMER or MetaCyc_GHK3_5993_MONOMER

423. Secondary_alcohol:NAD+ oxidoreductase (MNXR8926_i), EC 1.1.1.1, 1.1.1.-
   H(+) + NADH(2-) + ketone <=> a secondary alcohol + NAD(+)  (intracellular)
   Genes: MetaCyc_GHK3_183_MONOMER or MetaCyc_GHK3_190_MONOMER or MetaCyc_GHK3_363_MONOMER or MetaCyc_GHK3_2032_MONOMER or MetaCyc_GHK3_2910_MONOMER or MetaCyc_GHK3_3006_MONOMER or MetaCyc_GHK3_3068_MONOMER or MetaCyc_GHK3_3411_MONOMER or MetaCyc_GHK3_4436_MONOMER or MetaCyc_GHK3_4571_MONOMER or MetaCyc_GHK3_4631_MONOMER or MetaCyc_GHK3_5105_MONOMER or MetaCyc_GHK3_5467_MONOMER or MetaCyc_GHK3_5710_MONOMER or MetaCyc_GHK3_5924_MONOMER

424. MNXR21100_i, EC 1.1.1.1
   H(+) + NADH(2-) + 3-methoxy-4-hydroxyphenylglycolaldehyde <=> 3-methoxy-4-hydroxyphenylglycol + NAD(+)  (intracellular)
   Genes: MetaCyc_GHK3_183_MONOMER or MetaCyc_GHK3_190_MONOMER or MetaCyc_GHK3_363_MONOMER or MetaCyc_GHK3_2032_MONOMER or MetaCyc_GHK3_2910_MONOMER or MetaCyc_GHK3_3006_MONOMER or MetaCyc_GHK3_3411_MONOMER or MetaCyc_GHK3_4436_MONOMER or MetaCyc_GHK3_4571_MONOMER or MetaCyc_GHK3_4631_MONOMER or MetaCyc_GHK3_5105_MONOMER or MetaCyc_GHK3_5467_MONOMER or MetaCyc_GHK3_5710_MONOMER or MetaCyc_GHK3_5924_MONOMER

425. RXN66-478
   phytol + NAD(+) <=> phytenal: C20H38O + NADH(2-) + H(+)  (intracellular)
   Genes: MetaCyc_GHK3_183_MONOMER or MetaCyc_GHK3_190_MONOMER or MetaCyc_GHK3_363_MONOMER or MetaCyc_GHK3_2032_MONOMER or MetaCyc_GHK3_2910_MONOMER or MetaCyc_GHK3_3006_MONOMER or MetaCyc_GHK3_3411_MONOMER or MetaCyc_GHK3_4436_MONOMER or MetaCyc_GHK3_4571_MONOMER or MetaCyc_GHK3_4631_MONOMER or MetaCyc_GHK3_5105_MONOMER or MetaCyc_GHK3_5467_MONOMER or MetaCyc_GHK3_5710_MONOMER or MetaCyc_GHK3_5924_MONOMER

426. 3-Methylbutanol:NAD(P) oxidoreductase (MNXR16261_i), EC 1.1.1.1, 1.1.1.265
   H(+) + NADH(2-) + 3-methylbutanal <=> isoamylol + NAD(+)  (intracellular)
   Genes: MetaCyc_GHK3_183_MONOMER or MetaCyc_GHK3_190_MONOMER or MetaCyc_GHK3_363_MONOMER or MetaCyc_GHK3_2032_MONOMER or MetaCyc_GHK3_2910_MONOMER or MetaCyc_GHK3_3006_MONOMER or MetaCyc_GHK3_3411_MONOMER or MetaCyc_GHK3_4436_MONOMER or MetaCyc_GHK3_4571_MONOMER or MetaCyc_GHK3_4631_MONOMER or MetaCyc_GHK3_5105_MONOMER or MetaCyc_GHK3_5467_MONOMER or MetaCyc_GHK3_5710_MONOMER or MetaCyc_GHK3_5924_MONOMER

427. MNXR22689_i, EC 1.1.1.1
   H(+) + NADH(2-) + 3-indoleglycolaldehyde <=> NAD(+) + indole-3-glycol  (intracellular)
   Genes: MetaCyc_GHK3_183_MONOMER or MetaCyc_GHK3_190_MONOMER or MetaCyc_GHK3_363_MONOMER or MetaCyc_GHK3_2032_MONOMER or MetaCyc_GHK3_2910_MONOMER or MetaCyc_GHK3_3006_MONOMER or MetaCyc_GHK3_3411_MONOMER or MetaCyc_GHK3_4436_MONOMER or MetaCyc_GHK3_4571_MONOMER or MetaCyc_GHK3_4631_MONOMER or MetaCyc_GHK3_5105_MONOMER or MetaCyc_GHK3_5467_MONOMER or MetaCyc_GHK3_5710_MONOMER or MetaCyc_GHK3_5924_MONOMER

428. MNXR64215_i, EC 1.1.1.-
   H2O + 2 NAD(+) + UDP-N-acetyl-alpha-D-mannosamine <=> 3 H(+) + 2 NADH(2-) + UDP-N-acetyl-beta-D-mannosaminouronate  (intracellular)

429. MNXR56888_i, EC 2.4.1.180
   H(+) + UDP + beta-D-ManNAcA-(1->4)-alpha-D-GlcNAc-1-diphospho-ditrans,octacis-undecaprenol <=> N-acetyl-D-glucosaminyldiphospho-ditrans,octacis-undecaprenol + UDP-N-acetyl-beta-D-mannosaminouronate  (intracellular)

430. UDP-N-acetyl-D-glucosamine:undecaprenyl-phosphate N-acetyl-D-glucosamine phosphotransferase (MNXR39721_i), EC 2.7.8.33
   UDP-N-acetyl-alpha-D-glucosamine(2-) + ditrans,octacis-undecaprenyl phosphate <=> N-acetyl-D-glucosaminyldiphospho-ditrans,octacis-undecaprenol + UMP(2-)  (intracellular)

431. MNXR62269_i, EC 2.7.8.-
   UDP-N-acetylmuramoyl-L-alanyl-D-glutamyl-6-carboxy-L-lysyl-D-alanyl-D-alanine + trans,octacis-decaprenyl phosphate <=> N-acetylmuramoyl-pentapeptide-diphospho-decaprenol + UMP(2-)  (intracellular)
   Genes: MetaCyc_GHK3_1487_MONOMER

432. MNXR62270_i, EC 2.4.1.227
   H(+) + N-acetylglucosamine--N-acetylmuramyl-(pentapeptide) pyrophosphoryl-decaprenol + UDP <=> N-acetylmuramoyl-pentapeptide-diphospho-decaprenol + UDP-N-acetyl-alpha-D-glucosamine(2-)  (intracellular)
   Genes: MetaCyc_GHK3_1490_MONOMER

433. MNXR62354_i, EC 2.4.1.227
   H(+) + N-acetylmuramoyl-L-alanyl-D-glutamyl-L-lysyl-D-alanine-diphosphoundecaprenyl-N-acetylglucosamine + UDP <=> N-acetylmuramoyl-L-alanyl-γ-D-glutamyl-L-lysyl- D-alanyl-diphosphoundecaprenol + UDP-N-acetyl-alpha-D-glucosamine(2-)  (intracellular)
   Genes: MetaCyc_GHK3_1490_MONOMER

434. MNXR37391_i, EC 2.7.8.13
   ditrans,octacis-undecaprenyl phosphate + UDP-N-acetylmuramoyl-L-alanyl-γ-D-glutamyl-L-lysyl-D-alanine <=> N-acetylmuramoyl-L-alanyl-γ-D-glutamyl-L-lysyl- D-alanyl-diphosphoundecaprenol + UMP(2-)  (intracellular)
   Genes: MetaCyc_GHK3_1487_MONOMER

435. MNXR36198_i, EC 2.7.8.13
   UDP-N-acetylmuramoyl-L-alanyl-gamma-D-glutamyl-L-lysyl-D-alanyl-D-alanine(3-) + ditrans,octacis-undecaprenyl phosphate <=> undecaprenyldiphosphonato-N-acetylmuramoyl-L-alanyl-D-gamma-glutamyl-L-lysyl-D-alanyl-D-alanine + UMP(2-)  (intracellular)
   Genes: MetaCyc_GHK3_1487_MONOMER

436. RXN-14025
   UMP(2-) + H2O <=> uridine + phosphate  (intracellular)

437. MNXR6175_i, EC 3.2.2.3
   H2O + uridine <=> uracil + aldehydo-D-ribose  (intracellular)

438. MNXR20082_i, EC 3.2.2.7
   H2O + adenosine <=> adenine + aldehydo-D-ribose  (intracellular)

439. MNXR24255_i
   beta-D-ribose <=> aldehydo-D-ribose  (intracellular)

440. MNXR5507_i, EC 3.2.2.-
   H2O + cytidine <=> aldehydo-D-ribose + cytosine  (intracellular)

441. MNXR22786_i
   H(+) + ribose-1-arsenate + dihydrolipoate <=> lipoate + aldehydo-D-ribose + arsenite(1-)  (intracellular)
   Genes: MetaCyc_GHK3_492_MONOMER or MetaCyc_GHK3_1614_MONOMER or MetaCyc_GHK3_2315_MONOMER

442. MNXR24028_i, EC 1.20.4.1
   H2O + arsenite(1-) + an oxidized glutaredoxin <=> a reduced glutaredoxin + arsenate(2-)  (intracellular)
   Genes: MetaCyc_GHK3_492_MONOMER or MetaCyc_GHK3_1614_MONOMER or MetaCyc_GHK3_2315_MONOMER

443. MNXR20655_i, EC 1.8.4.-
   2 glutathione + an oxidized glutaredoxin <=> glutathione disulfide(2-) + a reduced glutaredoxin  (intracellular)

444. MNXR62674_i, EC 1.8.4.9
   3 H(+) + selenous acid + AMP + glutathione disulfide(2-) <=> 2 H(+) + adenosine 5'-phosphoselenate + 2 glutathione  (intracellular)

445. S-(2-Hydroxyacyl)glutathione hydrolase (MNXR59599_i), EC 3.1.2.6
   H2O + S-(2-hydroxyacyl)glutathione <=> glutathione + 2-hydroxy carboxylate  (intracellular)
   Genes: MetaCyc_GHK3_4967_MONOMER

446. MNXR62701_i
   H(+) + NADPH + selenodiglutathione(2-) <=> H(+) + NADP(+) + glutathione + glutathioselenol(1-)  (intracellular)

447. MNXR62703_i
   H(+) + NADPH + glutathioselenol(1-) <=> NADP(+) + glutathione + hydrogen selenide  (intracellular)